Gut microbiome atlas model msp_1019: Terpenoid backbone biosynthesis
Organism: Oxalobacter formigenes 1 (metagenomic species pangenome msp_1019)
15 reactions.
The model file names no subsystems; reactions are grouped by the subsystem or pathway that their identifiers have in BiGG, VMH, KEGG or MetaCyc, so a group may be only a fragment of its pathway.

- 2 NAD + CoA + Mevalonic acid <=> 2 NADH + 2 H+ + HMG-CoA in the cytosol. (R)-Mevalonate:NAD+ oxidoreductase (CoA-acetylating) (EC 1.1.1.88), no gene assigned.
- ATP + Mevalonic acid => ADP + 5-phosphomevalonate in the cytosol. ATP:(R)-mevalonate 5-phosphotransferase (EC 2.7.1.36), no gene assigned.
- ATP + 5-phosphomevalonate <=> ADP + 5-diphosphomevalonate in the cytosol. ATP:(R)-5-phosphomevalonate phosphotransferase (EC 2.7.4.2), no gene assigned.
- ATP + 5-diphosphomevalonate => ADP + Phosphate + CO2 + Isopentenyldiphosphate in the cytosol. ATP:(R)-5-diphosphomevalonate carboxy-lyase (dehydrating) (EC 4.1.1.33), no gene assigned.
- Isopentenyldiphosphate + DMAPP => PPi + Geranyldiphosphate in the cytosol. Dimethylallyl-diphosphate:isopentenyl-diphosphate (EC 2.5.1.1, 2.5.1.10, 2.5.1.29), no gene assigned.
- Isopentenyldiphosphate + Geranyldiphosphate => PPi + Farnesyldiphosphate in the cytosol. Geranyl-diphosphate:isopentenyl-diphosphate geranyltrans-transferase (EC 2.5.1.1, 2.5.1.10, 2.5.1.29), no gene assigned.
- Isopentenyldiphosphate + Farnesyldiphosphate => PPi + Geranylgeranyl diphosphate in the cytosol. trans,trans-Farnesyl-diphosphate:isopentenyl-diphosphate (EC 2.5.1.29), no gene assigned.
- 7 Isopentenyldiphosphate + Farnesyldiphosphate => 7 PPi + all trans Decaprenyl diphosphate in the cytosol. decaprenyl synthase (EC 2.5.1.91), no gene assigned.
- 7 Isopentenyldiphosphate + trans,trans,cis-Geranylgeranyl diphosphate => 7 PPi + Bactoprenyl diphosphate in the cytosol. di-trans,poly-cis-Decaprenyl-diphosphate:isopentenyl-diphosphate (EC 2.5.1.31), no gene assigned.
- CTP + 2-C-methyl-D-erythritol4-phosphate <=> PPi + 4--cytidine5-diphospho-2-C-methyl-D-erythritol in the cytosol. CTP: 2-C-Methyl-D-erythritol 4-phosphate cytidylyltransferase (EC 2.7.7.60), no gene assigned.
- ATP + 4--cytidine5-diphospho-2-C-methyl-D-erythritol <=> ADP + 2-phospho-4--cytidine5-diphospho-2-C-methyl-D-erythritol in the cytosol. ATP: 4-(Cytidine 5'-diphospho)-2-C-methyl-D-erythritol (EC 2.7.1.148), no gene assigned.
- NADP + 2-C-methyl-D-erythritol4-phosphate <=> NADPH + H+ + 1-deoxy-D-xylulose5-phosphate in the cytosol. 1-Deoxy-D-xylulose-5-phosphate isomeroreductase (EC 1.1.1.267), no gene assigned.
- 2-C-methyl-D-erythritol2-4-cyclodiphosphate + 2 Reducedferredoxin <=> H2O + 1-Hydroxy-2-methyl-2-butenyl 4-diphosphate + 2 Oxidizedferredoxin in the cytosol. (E)-4-hydroxy-3-methylbut-2-en-1-yl-diphosphate:oxidized ferredoxinoxidoreductase (hydrating) (EC 1.17.7.1), no gene assigned.
- NADPH + H+ + 1-Hydroxy-2-methyl-2-butenyl 4-diphosphate => H2O + NADP + Isopentenyldiphosphate in the cytosol. isopentenyl-diphosphate:NAD(P)+ oxidoreductase (EC 1.17.1.2), no gene assigned.
- NADH + H+ + 1-Hydroxy-2-methyl-2-butenyl 4-diphosphate => H2O + NAD + DMAPP in the cytosol. 1-hydroxy-2-methyl-2-(E)-butenyl 4-diphosphate reductase (dmpp) (EC 1.17.1.2), no gene assigned.